# Aminobenzoate degradation - Sphingobium sp. TA15
KEGG pathway spta00627
Organism: Sphingobium sp. TA15 (Prokaryotes > Bacteria > Alphaproteobacteria > Sphingobium)
Derived from the reference map by orthology, which does not show that the pathway is active here.
Only part of this genome's gene assignments is listed here.
Class: Metabolism > Xenobiotics biodegradation and metabolism

Reactions:
  Anthranilate => Catechol. Anthranilate + Oxygen + NADH + H+ <=> Catechol + Ammonia + CO2 + NAD+ (R00823, EC 1.14.12.1). Catalysed by anthranilate 1,2-dioxygenase ferredoxin component: Sj15T_17950.
  Anthranilate => Catechol. Anthranilate + Oxygen + NADPH + H+ <=> Catechol + Ammonia + CO2 + NADP+ (R00825, EC 1.14.12.1). Catalysed by anthranilate 1,2-dioxygenase ferredoxin component: Sj15T_17950.
  Benzoyl phosphate => Benzoate. Benzoyl phosphate + H2O <=> Benzoate + Orthophosphate (R01421, EC 3.6.1.7). Catalysed by acylphosphatase: acyP (Sj15T_08280).
  Vanillate => 3,4-Dihydroxybenzoate. Vanillate + Tetrahydrofolate <=> 3,4-Dihydroxybenzoate + 5-Methyltetrahydrofolate (R10136, EC 2.1.1.341). Catalysed by vanillate/3-O-methylgallate O-demethylase: gcvT_2 (Sj15T_35610).
  3-O-Methylgallate => Gallate. 3-O-Methylgallate + Tetrahydrofolate <=> Gallate + 5-Methyltetrahydrofolate (R09271, EC 2.1.1.341). Catalysed by vanillate/3-O-methylgallate O-demethylase: gcvT_2.
